Cholesterol biosynthesis 1 (Bloch pathway) in Homo sapiens
Subsystem of model (SysBioChalmers/EnzymeConstrained_humanModels), a genome-scale metabolic model of Homo sapiens. It holds 27 reactions and 19 genes.

- 2 H+ + HMG-CoA + 2 NADPH -> (R)-mevalonate + CoA + 2 NADP+ in the cytosol. HMR_1440 (EC 1.1.1.34), encoded by HMGCR. PMID 10698924, 11108725, 12454262, 3745272, 3883347.
- (R)-mevalonate + ATP -> (R)-5-phosphomevalonate + ADP + H+ in the cytosol. HMR_1445 (EC 2.7.1.36), encoded by MVK. PMID 1377680, 14730012, 11108725, 11111075, 12121718, 17180682, 7904598.
- (R)-5-diphosphomevalonate + ADP <-> (R)-5-phosphomevalonate + ATP in the cytosol. HMR_1448 (EC 2.7.4.2), encoded by PMVK. PMID 16519518, 14729858, 10191291, 11108725, 12121718, 17180682, 8663599.
- isopentenyl-pPP -> dimethylallyl-PP in the cytosol. HMR_1454 (EC 5.3.3.2), encoded by IDI1. PMID 8806705, 11108725, 12121718, 17180682.
- PPi + presqualene-PP <-> 2 farnesyl-PP in the cytosol. Farnesyl-Diphosphate:Farnesyl-Diphosphate Farnesyltransferase (EC 2.5.1.21), encoded by FDFT1. PMID 10896663, 11108725, 1527001, 17180682, 7864626, 8509416.
- H+ + NADPH + presqualene-PP -> NADP+ + PPi + squalene in the cytosol. Presqualene-Diphosphate Diphosphate-Lyase (Reducing, Squalene-Forming) (EC 2.5.1.21), encoded by FDFT1. PMID 10896663, 10449533, 1527001, 7864626, 8509416.
- H+ + NADPH + O2 + squalene -> H2O + NADP+ + squalene 2,3-oxide in the cytosol. HMR_1470 (EC 1.14.13.132), encoded by SQLE. PMID 10666321, 10484604, 11108725, 7946524, 8993542.
- squalene 2,3-oxide -> lanosterol in the cytosol. HMR_1473 (EC 5.4.99.7), encoded by LSS. PMID 8593458, 5918048, 10484604, 11108725, 7639730, 7946524, 8993542.
- H+ + lanosterol + NADPH + O2 -> 4,4-dimethyl-14alpha-hydroxymethyl-5alpha-cholesta-8,24-dien-3beta-ol + H2O + NADP+ in the cytosol. Sterol 14Alpha-Demethylase (EC 1.14.13.70), encoded by CYP51A1.
- 4,4-dimethyl-14alpha-hydroxymethyl-5alpha-cholesta-8,24-dien-3beta-ol + H+ + NADPH + O2 -> 4,4-dimethyl-14alpha-formyl-5alpha-cholesta-8,24-dien-3beta-ol + 2 H2O + NADP+ in the cytosol. Sterol 14Alpha-Demethylase (EC 1.14.13.70), encoded by CYP51A1.
- 4,4-dimethyl-14alpha-formyl-5alpha-cholesta-8,24-dien-3beta-ol + NADPH + O2 -> 4,4-dimethyl-5alpha-cholesta-8,14,24-trien-3beta-ol + formate + H2O + NADP+ in the cytosol. Sterol 14Alpha-Demethylase (EC 1.14.13.70), encoded by CYP51A1. PMID 11111101.
- 4,4-dimethyl-5alpha-cholesta-8,14,24-trien-3beta-ol + H+ + NADPH -> 14-demethyllanosterol + NADP+ in the cytosol. HMR_1484 (EC 1.3.1.70), encoded by LBR or TM7SF2. PMID 16784888, 11969204, 7946524.
- 14-demethyllanosterol + H+ + NADPH + O2 -> 4alpha-hydroxymethyl-4beta-methyl-5alpha-cholesta-8,24-dien-3beta-ol + H2O + NADP+ in the cytosol. Methylsterol Monooxygenase (EC 1.14.13.72), encoded by MSMO1 or FAXDC2.
- 4alpha-hydroxymethyl-4beta-methyl-5alpha-cholesta-8,24-dien-3beta-ol + H+ + NADPH + O2 -> 4alpha-formyl-4beta-methyl-5alpha-cholesta-8,24-dien-3beta-ol + 2 H2O + NADP+ in the cytosol. Methylsterol Monooxygenase (EC 1.14.13.72), encoded by MSMO1 or FAXDC2.
- 4alpha-formyl-4beta-methyl-5alpha-cholesta-8,24-dien-3beta-ol + H+ + NADPH + O2 -> 4alpha-carboxy-4beta-methyl-5alpha-cholesta-8,24-dien-3beta-ol + H2O + NADP+ in the cytosol. Methylsterol Monooxygenase (EC 1.14.13.72), encoded by MSMO1 or FAXDC2.
- 4alpha-carboxy-4beta-methyl-5alpha-cholesta-8,24-dien-3beta-ol + NADP+ -> 3-keto-4-methylzymosterol + CO2 + H+ + NADPH in the cytosol. 3Beta-Hydroxysteroid-4Alpha-Carboxylate 3-Dehydrogenase (Decarboxylating) (EC 1.1.1.170), encoded by NSDHL or MAGEA2. PMID 10369263, 11969204, 12837764, 14506130, 7946524.
- 3-keto-4-methylzymosterol + 3 H+ + NADP+ <-> 4alpha-methylzymosterol + NADPH in the cytosol. 3Beta-Hydroxysteroid 3-Dehydrogenase (EC 1.1.1.270), encoded by HSD17B7. PMID 11969204, 10544267, 12732193, 12829805.
- 4alpha-methylzymosterol + H+ + NADPH + O2 -> 4alpha-hydroxymethyl-5alpha-cholesta-8,24-dien-3beta-ol + H2O + NADP+ in the cytosol. Methylsterol Monooxygenase (EC 1.14.13.72), encoded by MSMO1 or FAXDC2.
- 4alpha-hydroxymethyl-5alpha-cholesta-8,24-dien-3beta-ol + H+ + NADPH + O2 -> 4alpha-formyl-5alpha-cholesta-8,24-dien-3beta-ol + 2 H2O + NADP+ in the cytosol. Methylsterol Monooxygenase (EC 1.14.13.72), encoded by MSMO1 or FAXDC2.
- 4alpha-formyl-5alpha-cholesta-8,24-dien-3beta-ol + H+ + NADPH + O2 -> 4alpha-carboxy-5alpha-cholesta-8,24-dien-3beta-ol + H2O + NADP+ in the cytosol. Methylsterol Monooxygenase (EC 1.14.13.72), encoded by MSMO1 or FAXDC2.
- 4alpha-carboxy-5alpha-cholesta-8,24-dien-3beta-ol + NADP+ -> 5alpha-cholesta-8,24-dien-3-one + CO2 + H+ + NADPH in the cytosol. 3Beta-Hydroxysteroid-4Alpha-Carboxylate 3-Dehydrogenase (Decarboxylating) (EC 1.1.1.170), encoded by NSDHL. PMID 14506130.
- 5alpha-cholesta-8,24-dien-3-one + H+ + NADPH -> NADP+ + zymosterol in the cytosol. 3Beta-Hydroxysteroid 3-Dehydrogenase (EC 1.1.1.270), encoded by HSD17B7. PMID 11969204.
- zymosterol -> 5alpha-cholesta-7,24-dien-3beta-ol in the cytosol. HMR_1512 (EC 5.3.3.5), encoded by EBP. PMID 10391218, 10391219, 12133002, 2422166, 7946524.
- 5alpha-cholesta-7,24-dien-3beta-ol + H+ + NADPH + O2 -> 7-dehydrodesmosterol + 2 H2O + NADP+ in the cytosol. HMR 1516 (EC 1.14.21.6), encoded by SC5D. PMID 12189593, 12812989, 11969204.
- 7-dehydrodesmosterol + H+ + NADPH -> desmosterol + NADP+ in the cytosol. HMR_1519 (EC 1.3.1.21), encoded by DHCR7. PMID 9465114, 15670717, 11111101.
- desmosterol + H+ + NADPH -> cholesterol + NADP+ in the cytosol. HMR_1526 (EC 1.3.1.72), encoded by DHCR24. PMID 11519011, 15670717, 7946524, 9465114.
- 4alpha-carboxy-4beta-methyl-5alpha-cholesta-8,24-dien-3beta-ol + NAD+ -> 3-keto-4-methylzymosterol + CO2 + H+ + NADH in the cytosol. HMR_1496 (EC 1.1.1.170), encoded by NSDHL. PMID 14506130, 10369263, 11969204, 12837764, 7946524.

Genes: HMGCR, MVK, PMVK, IDI1, FDFT1, SQLE, LSS, CYP51A1, LBR, TM7SF2, MSMO1, FAXDC2, NSDHL, MAGEA2, HSD17B7, EBP, SC5D, DHCR7, DHCR24